AGORA2 Escherichia coli KTE222: Transport, periplasmatic (part 2 of 6)
Organism: Escherichia coli KTE222
1163 reactions.

- Adenosylcobalamin [cytosol] -> Adenosylcobalamin [periplasm]. Release of B12 by SIMPle Diffusion, periplasmatic, no gene assigned.
- 2-Oxoglutarate [extracellular space] <-> 2-Oxoglutarate [periplasm]. 2-Oxoglutarate diffusion extracellular to periplasm, no gene assigned.
- 2-Oxoglutarate [periplasm] + proton [periplasm] <-> 2-Oxoglutarate [cytosol] + proton [cytosol]. 2-oxoglutarate reversible transport via symport, periplasmatic, no gene assigned.
- L-alanyl-L-aspartate [extracellular space] <-> L-alanyl-L-aspartate [periplasm]. L-alanyl-L-aspartate diffusion extracellular to periplasm, no gene assigned.
- L-alanyl-L-aspartate [periplasm] + ATP [cytosol] + Water [cytosol] -> ADP [cytosol] + L-alanyl-L-aspartate [cytosol] + proton [cytosol] + hydrogenphosphate [cytosol]. L-alanyl-L-aspartate transport via ABC system, periplasmatic, no gene assigned.
- L-alanyl-L-glutamine [extracellular space] <-> L-alanyl-L-glutamine [periplasm]. L-alanyl-L-glutamine diffusion extracellular to periplasm, no gene assigned.
- L-alanyl-L-glutamine [periplasm] + ATP [cytosol] + Water [cytosol] -> ADP [cytosol] + L-alanyl-L-glutamine [cytosol] + proton [cytosol] + hydrogenphosphate [cytosol]. L-alanyl-L-glutamine transport via ABC system, periplasmatic, no gene assigned.
- L-alanyl-L-glutamate [extracellular space] <-> L-alanyl-L-glutamate [periplasm]. L-alanyl-L-glutamate diffusion extracellular to periplasm, no gene assigned.
- L-alanyl-L-glutamate [periplasm] + ATP [cytosol] + Water [cytosol] -> ADP [cytosol] + L-alanyl-L-glutamate [cytosol] + proton [cytosol] + hydrogenphosphate [cytosol]. L-alanyl-L-glutamate transport via ABC system, periplasmatic, no gene assigned.
- L-alanylglycine [extracellular space] <-> L-alanylglycine [periplasm]. L-alanylglycine diffusion extracellular to periplasm, no gene assigned.
- L-alanylglycine [periplasm] + ATP [cytosol] + Water [cytosol] -> ADP [cytosol] + L-alanylglycine [cytosol] + proton [cytosol] + hydrogenphosphate [cytosol]. L-alanylglycine transport via ABC system, periplasmatic, no gene assigned.
- L-alanyl-L-histidine [extracellular space] <-> L-alanyl-L-histidine [periplasm]. L-alanyl-L-histidine diffusion extracellular to periplasm, no gene assigned.
- L-alanyl-L-histidine [periplasm] + ATP [cytosol] + Water [cytosol] -> ADP [cytosol] + L-alanyl-L-histidine [cytosol] + proton [cytosol] + hydrogenphosphate [cytosol]. L-alanyl-L-histidine transport via ABC system, periplasmatic, no gene assigned.
- L-alanyl-L-leucine [extracellular space] <-> L-alanyl-L-leucine [periplasm]. L-alanyl-L-leucine diffusion extracellular to periplasm, no gene assigned.
- L-alanyl-L-leucine [periplasm] + ATP [cytosol] + Water [cytosol] -> ADP [cytosol] + L-alanyl-L-leucine [cytosol] + proton [cytosol] + hydrogenphosphate [cytosol]. L-alanyl-L-leucine transport via ABC system, periplasmatic, no gene assigned.
- L-alanyl-L-threonine [extracellular space] <-> L-alanyl-L-threonine [periplasm]. L-alanyl-L-threonine diffusion extracellular to periplasm, no gene assigned.
- L-alanyl-L-threonine [periplasm] + ATP [cytosol] + Water [cytosol] -> ADP [cytosol] + L-alanyl-L-threonine [cytosol] + proton [cytosol] + hydrogenphosphate [cytosol]. L-alanyl-L-threonine transport via ABC system, periplasmatic, no gene assigned.
- D-alanine [extracellular space] <-> D-alanine [periplasm]. D-alanine diffusion extracellular to periplasm, no gene assigned.
- D-alanine [periplasm] + proton [periplasm] <-> D-alanine [cytosol] + proton [cytosol]. D-Alanine Transport via Proton Symport, periplasmatic, no gene assigned.
- L-alanine [extracellular space] <-> L-alanine [periplasm]. L-alanine diffusion extracellular to periplasm, no gene assigned.
- L-alanine [periplasm] <-> L-alanine [cytosol]. Transport of Alanine via Pat4, periplasmatic, no gene assigned.
- L-alanine [periplasm] + proton [periplasm] -> L-alanine [cytosol] + proton [cytosol]. L-alanine transport in via proton symport, periplasmatic, no gene assigned.
- Allantoin [extracellular space] <-> Allantoin [periplasm]. Allantoin diffusion extracellular to periplasm, no gene assigned.
- Allantoin [periplasm] + proton [periplasm] <-> Allantoin [cytosol] + proton [cytosol]. Allatoin transport in via proton symport, periplasmatic, no gene assigned.
- 4-Hydroxyalprazolam Glucuronide [extracellular space] <-> 4-Hydroxyalprazolam Glucuronide [periplasm]. 4-Hydroxyalprazolam Glucuronide diffusion extracellular to periplasm, no gene assigned.
- 4-Hydroxyalprazolam Glucuronide [periplasm] + proton [periplasm] -> 4-Hydroxyalprazolam Glucuronide [cytosol] + proton [cytosol]. Glucuronate transport in via proton symport 4-Hydroxyalprazolam Glucuronide, periplasmatic, no gene assigned.
- 4-Hydroxyalprazolam [cytosol] -> 4-Hydroxyalprazolam [periplasm]. beta-glucuronidase reaction product export 4-Hydroxyalprazolam, periplasmatic, no gene assigned.
- 4-Hydroxyalprazolam [extracellular space] <-> 4-Hydroxyalprazolam [periplasm]. 4-Hydroxyalprazolam diffusion extracellular to periplasm, no gene assigned.
- Alpha-Hydroxyalprazolam Glucuronide [extracellular space] <-> Alpha-Hydroxyalprazolam Glucuronide [periplasm]. Alpha-Hydroxyalprazolam Glucuronide diffusion extracellular to periplasm, no gene assigned.
- Alpha-Hydroxyalprazolam Glucuronide [periplasm] + proton [periplasm] -> Alpha-Hydroxyalprazolam Glucuronide [cytosol] + proton [cytosol]. Glucuronate transport in via proton symport Alpha-Hydroxyalprazolam Glucuronide, periplasmatic, no gene assigned.
- Alpha-Hydroxyalprazolam [cytosol] -> Alpha-Hydroxyalprazolam [periplasm]. beta-glucuronidase reaction product export Alpha-Hydroxyalprazolam, periplasmatic, no gene assigned.
- Alpha-Hydroxyalprazolam [extracellular space] <-> Alpha-Hydroxyalprazolam [periplasm]. Alpha-Hydroxyalprazolam diffusion extracellular to periplasm, no gene assigned.
- Desmethylalfentanil Glucuronide (AM14 Glucuronide) [extracellular space] <-> Desmethylalfentanil Glucuronide (AM14 Glucuronide) [periplasm]. Desmethylalfentanil Glucuronide (AM14 Glucuronide) diffusion extracellular to periplasm, no gene assigned.
- Desmethylalfentanil Glucuronide (AM14 Glucuronide) [periplasm] + proton [periplasm] -> Desmethylalfentanil Glucuronide (AM14 Glucuronide) [cytosol] + proton [cytosol]. Glucuronate transport in via proton symport Desmethylalfentanil Glucuronide (AM14 Glucuronide), periplasmatic, no gene assigned.
- Desmethylalfentanil (AM14) [cytosol] -> Desmethylalfentanil (AM14) [periplasm]. beta-glucuronidase reaction product export Desmethylalfentanil (AM14), periplasmatic, no gene assigned.
- Desmethylalfentanil (AM14) [extracellular space] <-> Desmethylalfentanil (AM14) [periplasm]. Desmethylalfentanil (AM14) diffusion extracellular to periplasm, no gene assigned.
- AM1c (cyclosporine) [cytosol] -> AM1c (cyclosporine) [periplasm]. beta-glucuronidase reaction product export AM1c (cyclosporine), periplasmatic, no gene assigned.
- AM1c (cyclosporine) [extracellular space] <-> AM1c (cyclosporine) [periplasm]. AM1c (cyclosporine) diffusion extracellular to periplasm, no gene assigned.
- AM1c-glucuronide (cyclosporine) [extracellular space] <-> AM1c-glucuronide (cyclosporine) [periplasm]. AM1c-glucuronide (cyclosporine) diffusion extracellular to periplasm, no gene assigned.
- AM1c-glucuronide (cyclosporine) [periplasm] + proton [periplasm] -> AM1c-glucuronide (cyclosporine) [cytosol] + proton [cytosol]. Glucuronate transport in via proton symport AM1c-glucuronide (cyclosporine), periplasmatic, no gene assigned.
- N-(4-Hydroxyphenyl)Propanamide Glucuronide (AM5 Glucuronide) [extracellular space] <-> N-(4-Hydroxyphenyl)Propanamide Glucuronide (AM5 Glucuronide) [periplasm]. N-(4-Hydroxyphenyl)Propanamide Glucuronide (AM5 Glucuronide) diffusion extracellular to periplasm, no gene assigned.
- N-(4-Hydroxyphenyl)Propanamide Glucuronide (AM5 Glucuronide) [periplasm] + proton [periplasm] -> N-(4-Hydroxyphenyl)Propanamide Glucuronide (AM5 Glucuronide) [cytosol] + proton [cytosol]. Glucuronate transport in via proton symport N-(4-Hydroxyphenyl)Propanamide Glucuronide (AM5 Glucuronide), periplasmatic, no gene assigned.
- N-(4-Hydroxyphenyl)Propanamide (AM5) [cytosol] -> N-(4-Hydroxyphenyl)Propanamide (AM5) [periplasm]. beta-glucuronidase reaction product export N-(4-Hydroxyphenyl)Propanamide (AM5), periplasmatic, no gene assigned.
- N-(4-Hydroxyphenyl)Propanamide (AM5) [extracellular space] <-> N-(4-Hydroxyphenyl)Propanamide (AM5) [periplasm]. N-(4-Hydroxyphenyl)Propanamide (AM5) diffusion extracellular to periplasm, no gene assigned.
- Desmethylnoralfentanil Glucuronide (AM6 Glucuronide) [extracellular space] <-> Desmethylnoralfentanil Glucuronide (AM6 Glucuronide) [periplasm]. Desmethylnoralfentanil Glucuronide (AM6 Glucuronide) diffusion extracellular to periplasm, no gene assigned.
- Desmethylnoralfentanil Glucuronide (AM6 Glucuronide) [periplasm] + proton [periplasm] -> Desmethylnoralfentanil Glucuronide (AM6 Glucuronide) [cytosol] + proton [cytosol]. Glucuronate transport in via proton symport Desmethylnoralfentanil Glucuronide (AM6 Glucuronide), periplasmatic, no gene assigned.
- Desmethylnoralfentanil (AM6) [cytosol] -> Desmethylnoralfentanil (AM6) [periplasm]. beta-glucuronidase reaction product export Desmethylnoralfentanil (AM6), periplasmatic, no gene assigned.
- Desmethylnoralfentanil (AM6) [extracellular space] <-> Desmethylnoralfentanil (AM6) [periplasm]. Desmethylnoralfentanil (AM6) diffusion extracellular to periplasm, no gene assigned.
- Carboxylamiodarone Glucuronide (M19) [extracellular space] <-> Carboxylamiodarone Glucuronide (M19) [periplasm]. Carboxylamiodarone Glucuronide (M19) diffusion extracellular to periplasm, no gene assigned.
- Carboxylamiodarone Glucuronide (M19) [periplasm] + proton [periplasm] -> Carboxylamiodarone Glucuronide (M19) [cytosol] + proton [cytosol]. Glucuronate transport in via proton symport Carboxylamiodarone Glucuronide (M19), periplasmatic, no gene assigned.
- Carboxylamiodarone (M12) [cytosol] -> Carboxylamiodarone (M12) [periplasm]. beta-glucuronidase reaction product export Carboxylamiodarone (M12), periplasmatic, no gene assigned.
- Carboxylamiodarone (M12) [extracellular space] <-> Carboxylamiodarone (M12) [periplasm]. Carboxylamiodarone (M12) diffusion extracellular to periplasm, no gene assigned.
- Amiodarone Glucuronide (M16) [extracellular space] <-> Amiodarone Glucuronide (M16) [periplasm]. Amiodarone Glucuronide (M16) diffusion extracellular to periplasm, no gene assigned.
- Amiodarone Glucuronide (M16) [periplasm] + proton [periplasm] -> Amiodarone Glucuronide (M16) [cytosol] + proton [cytosol]. Glucuronate transport in via proton symport Amiodarone Glucuronide (M16), periplasmatic, no gene assigned.
- Amiodarone [cytosol] -> Amiodarone [periplasm]. beta-glucuronidase reaction product export Amiodarone, periplasmatic, no gene assigned.
- Amiodarone [extracellular space] <-> Amiodarone [periplasm]. Amiodarone diffusion extracellular to periplasm, no gene assigned.
- Amantadine M6 Glucuronide [extracellular space] <-> Amantadine M6 Glucuronide [periplasm]. Amantadine M6 Glucuronide diffusion extracellular to periplasm, no gene assigned.
- Amantadine M6 Glucuronide [periplasm] + proton [periplasm] -> Amantadine M6 Glucuronide [cytosol] + proton [cytosol]. Glucuronate transport in via proton symport Amantadine M6 Glucuronide, periplasmatic, no gene assigned.
- Oxidation Product Of M3 M6 [cytosol] -> Oxidation Product Of M3 M6 [periplasm]. beta-glucuronidase reaction product export Oxidation Product Of M3 M6, periplasmatic, no gene assigned.
- Oxidation Product Of M3 M6 [extracellular space] <-> Oxidation Product Of M3 M6 [periplasm]. Oxidation Product Of M3 M6 diffusion extracellular to periplasm, no gene assigned.
- 4-Aminobenzoylglycine Glucuronide [extracellular space] <-> 4-Aminobenzoylglycine Glucuronide [periplasm]. 4-Aminobenzoylglycine Glucuronide diffusion extracellular to periplasm, no gene assigned.
- 4-Aminobenzoylglycine Glucuronide [periplasm] + proton [periplasm] -> 4-Aminobenzoylglycine Glucuronide [cytosol] + proton [cytosol]. Glucuronate transport in via proton symport 4-Aminobenzoylglycine Glucuronide, periplasmatic, no gene assigned.
- 4-Aminobenzoylglycine [cytosol] -> 4-Aminobenzoylglycine [periplasm]. beta-glucuronidase reaction product export 4-Aminobenzoylglycine, periplasmatic, no gene assigned.
- 4-Aminobenzoylglycine [extracellular space] <-> 4-Aminobenzoylglycine [periplasm]. 4-Aminobenzoylglycine diffusion extracellular to periplasm, no gene assigned.
- 7-Amino Nitrozepam [extracellular space] <-> 7-Amino Nitrozepam [periplasm]. 7-Amino Nitrozepam diffusion extracellular to periplasm, no gene assigned.
- L-arabinose [extracellular space] <-> L-arabinose [periplasm]. L-arabinose diffusion extracellular to periplasm, no gene assigned.
- L-arabinose [periplasm] + ATP [cytosol] + Water [cytosol] -> ADP [cytosol] + L-arabinose [cytosol] + proton [cytosol] + hydrogenphosphate [cytosol]. L-arabinose transport via ABC system, periplasmatic (EC 3.6.3.17), no gene assigned.
- L-arabinose [periplasm] + proton [periplasm] <-> L-arabinose [cytosol] + proton [cytosol]. L-arabinose transport via proton symport, periplasmatic, no gene assigned.
- Arbutin [extracellular space] <-> Arbutin [periplasm]. Arbutin diffusion extracellular to periplasm, no gene assigned.
- Arbutin [periplasm] + Phosphoenolpyruvate [cytosol] -> Arbutin 6-phosphate [cytosol] + Pyruvate [cytosol]. arbutin transport via PEP:Pyr PTS, periplasmatic, no gene assigned.
- L-arginine [extracellular space] <-> L-arginine [periplasm]. L-arginine diffusion extracellular to periplasm, no gene assigned.
- L-arginine [periplasm] + Ornithine [cytosol] <-> L-arginine [cytosol] + Ornithine [periplasm]. Y+Lat2 Utilized Transport, periplasmatic, no gene assigned.
- ATP [cytosol] + Water [cytosol] + Ornithine [periplasm] -> ADP [cytosol] + proton [cytosol] + Ornithine [cytosol] + hydrogenphosphate [cytosol]. ornithine transport via ABC system, periplasmatic (EC 3.6.3.21), no gene assigned.
- Ornithine [cytosol] + Putrescine [periplasm] <-> Ornithine [periplasm] + Putrescine [cytosol]. putrescine/ornithine antiporter, periplasmatic, no gene assigned.
- Ornithine [extracellular space] <-> Ornithine [periplasm]. Ornithine diffusion extracellular to periplasm, no gene assigned.
- Putrescine [cytosol] -> Putrescine [periplasm]. putrescine excretion (cytosol to extracellular), periplasmatic, no gene assigned.
- ATP [cytosol] + Water [cytosol] + Putrescine [periplasm] -> ADP [cytosol] + proton [cytosol] + hydrogenphosphate [cytosol] + Putrescine [cytosol]. Putrescine-ABC transport, periplasmatic (EC 3.6.3.31), no gene assigned.
- proton [periplasm] + Putrescine [periplasm] -> proton [cytosol] + Putrescine [cytosol]. putrescine transport in via proton symport, periplasmatic, no gene assigned.
- Putrescine [extracellular space] <-> Putrescine [periplasm]. Putrescine diffusion extracellular to periplasm, no gene assigned.
- L-asparagine [extracellular space] <-> L-asparagine [periplasm]. L-asparagine diffusion extracellular to periplasm, no gene assigned.
- L-asparagine [periplasm] + proton [periplasm] <-> L-asparagine [cytosol] + proton [cytosol]. L-asparagine reversible transport via proton symport, periplasmatic, no gene assigned.
- arsenite [extracellular space] <-> arsenite [periplasm]. arsenite diffusion extracellular to periplasm, no gene assigned.
- arsenite [periplasm] <-> arsenite [cytosol]. arsenite transport via diffusion, periplasmatic, no gene assigned.
- arsenate [extracellular space] <-> arsenate [periplasm]. arsenate diffusion extracellular to periplasm, no gene assigned.
- arsenate [periplasm] <-> arsenate [cytosol]. Arsenate transport via permease, periplasmatic, no gene assigned.
- L-aspartate [extracellular space] <-> L-aspartate [periplasm]. L-aspartate diffusion extracellular to periplasm, no gene assigned.
- L-aspartate [periplasm] + ATP [cytosol] + Water [cytosol] -> ADP [cytosol] + L-aspartate [cytosol] + proton [cytosol] + hydrogenphosphate [cytosol]. L-aspartate transport via ABC system, periplasmatic (EC 3.6.3.21), no gene assigned.
- L-aspartate [periplasm] + 2 proton [periplasm] -> L-aspartate [cytosol] + 2 proton [cytosol]. Aspartate transport via proton symport (2 H) irreversible, periplasmatic, no gene assigned.
- L-aspartate [periplasm] + 3 proton [periplasm] -> L-aspartate [cytosol] + 3 proton [cytosol]. L-asparate transport via proton symport (3 H), periplasmatic, no gene assigned.
- atorvastatin-acid [cytosol] -> atorvastatin-acid [periplasm]. beta-glucuronidase reaction product export atorvastatin-acid, periplasmatic, no gene assigned.
- atorvastatin-acid [extracellular space] <-> atorvastatin-acid [periplasm]. atorvastatin-acid diffusion extracellular to periplasm, no gene assigned.
- atorvastatin-acyl-glucuronide / G2 [extracellular space] <-> atorvastatin-acyl-glucuronide / G2 [periplasm]. atorvastatin-acyl-glucuronide / G2 diffusion extracellular to periplasm, no gene assigned.
- atorvastatin-acyl-glucuronide / G2 [periplasm] + proton [periplasm] -> atorvastatin-acyl-glucuronide / G2 [cytosol] + proton [cytosol]. Glucuronate transport in via proton symport atorvastatin-acyl-glucuronide / G2, periplasmatic, no gene assigned.
- atorvastatin-ether-glucuronide -G1 [extracellular space] <-> atorvastatin-ether-glucuronide -G1 [periplasm]. atorvastatin-ether-glucuronide -G1 diffusion extracellular to periplasm, no gene assigned.
- atorvastatin-ether-glucuronide -G1 [periplasm] + proton [periplasm] -> atorvastatin-ether-glucuronide -G1 [cytosol] + proton [cytosol]. Glucuronate transport in via proton symport atorvastatin-ether-glucuronide -G1, periplasmatic, no gene assigned.
- atorvastatin-lactone-ether-glucuronide / G3 [extracellular space] <-> atorvastatin-lactone-ether-glucuronide / G3 [periplasm]. atorvastatin-lactone-ether-glucuronide / G3 diffusion extracellular to periplasm, no gene assigned.
- atorvastatin-lactone-ether-glucuronide / G3 [periplasm] + proton [periplasm] -> atorvastatin-lactone-ether-glucuronide / G3 [cytosol] + proton [cytosol]. Glucuronate transport in via proton symport atorvastatin-lactone-ether-glucuronide / G3, periplasmatic, no gene assigned.
- atorvastatin-lactone [cytosol] -> atorvastatin-lactone [periplasm]. beta-glucuronidase reaction product export atorvastatin-lactone, periplasmatic, no gene assigned.
- atorvastatin-lactone [extracellular space] <-> atorvastatin-lactone [periplasm]. atorvastatin-lactone diffusion extracellular to periplasm, no gene assigned.
- Bis-(P-Hydroxy-Phenyl)-Pyridyl-2-Methane Glucuronide [extracellular space] <-> Bis-(P-Hydroxy-Phenyl)-Pyridyl-2-Methane Glucuronide [periplasm]. Bis-(P-Hydroxy-Phenyl)-Pyridyl-2-Methane Glucuronide diffusion extracellular to periplasm, no gene assigned.
- Bis-(P-Hydroxy-Phenyl)-Pyridyl-2-Methane Glucuronide [periplasm] + proton [periplasm] -> Bis-(P-Hydroxy-Phenyl)-Pyridyl-2-Methane Glucuronide [cytosol] + proton [cytosol]. Glucuronate transport in via proton symport Bis-(P-Hydroxy-Phenyl)-Pyridyl-2-Methane Glucuronide, periplasmatic, no gene assigned.
- (Bis-(P-Hydroxyphenyl)-Pyridyl-2-Methane [cytosol] -> (Bis-(P-Hydroxyphenyl)-Pyridyl-2-Methane [periplasm]. beta-glucuronidase reaction product export (Bis-(P-Hydroxyphenyl)-Pyridyl-2-Methane, periplasmatic, no gene assigned.
- (Bis-(P-Hydroxyphenyl)-Pyridyl-2-Methane [extracellular space] <-> (Bis-(P-Hydroxyphenyl)-Pyridyl-2-Methane [periplasm]. (Bis-(P-Hydroxyphenyl)-Pyridyl-2-Methane diffusion extracellular to periplasm, no gene assigned.
- BILR 355 [cytosol] -> BILR 355 [periplasm]. beta-glucuronidase reaction product export BILR 355, periplasmatic, no gene assigned.
- BILR 355 [extracellular space] <-> BILR 355 [periplasm]. BILR 355 diffusion extracellular to periplasm, no gene assigned.
- BILR M10 [extracellular space] <-> BILR M10 [periplasm]. BILR M10 diffusion extracellular to periplasm, no gene assigned.
- BILR M10 [periplasm] + proton [periplasm] -> BILR M10 [cytosol] + proton [cytosol]. Glucuronate transport in via proton symport BILR M10, periplasmatic, no gene assigned.
- BILR M12 [extracellular space] <-> BILR M12 [periplasm]. BILR M12 diffusion extracellular to periplasm, no gene assigned.
- BILR M12 [periplasm] + proton [periplasm] -> BILR M12 [cytosol] + proton [cytosol]. Glucuronate transport in via proton symport BILR M12, periplasmatic, no gene assigned.
- BILR M14 [cytosol] -> BILR M14 [periplasm]. beta-glucuronidase reaction product export BILR M14, periplasmatic, no gene assigned.
- BILR M14 [extracellular space] <-> BILR M14 [periplasm]. BILR M14 diffusion extracellular to periplasm, no gene assigned.
- BILR M15 [extracellular space] <-> BILR M15 [periplasm]. BILR M15 diffusion extracellular to periplasm, no gene assigned.
- BILR M15 [periplasm] + proton [periplasm] -> BILR M15 [cytosol] + proton [cytosol]. Glucuronate transport in via proton symport BILR M15, periplasmatic, no gene assigned.
- BILR M16 [extracellular space] <-> BILR M16 [periplasm]. BILR M16 diffusion extracellular to periplasm, no gene assigned.
- BILR M16 [periplasm] + proton [periplasm] -> BILR M16 [cytosol] + proton [cytosol]. Glucuronate transport in via proton symport BILR M16, periplasmatic, no gene assigned.
- BILR M7 [cytosol] -> BILR M7 [periplasm]. beta-glucuronidase reaction product export BILR M7, periplasmatic, no gene assigned.
- BILR M7 [extracellular space] <-> BILR M7 [periplasm]. BILR M7 diffusion extracellular to periplasm, no gene assigned.
- Bosentan Glucuronide [extracellular space] <-> Bosentan Glucuronide [periplasm]. Bosentan Glucuronide diffusion extracellular to periplasm, no gene assigned.
- Bosentan Glucuronide [periplasm] + proton [periplasm] -> Bosentan Glucuronide [cytosol] + proton [cytosol]. Glucuronate transport in via proton symport Bosentan Glucuronide, periplasmatic, no gene assigned.
- Bosentan [cytosol] -> Bosentan [periplasm]. beta-glucuronidase reaction product export Bosentan, periplasmatic, no gene assigned.
- Bosentan [extracellular space] <-> Bosentan [periplasm]. Bosentan diffusion extracellular to periplasm, no gene assigned.
- Biotin [extracellular space] <-> Biotin [periplasm]. Biotin diffusion extracellular to periplasm, no gene assigned.
- Biotin [periplasm] <-> Biotin [cytosol]. Biotin uptake via permease (reversible), periplasmatic, no gene assigned.
- butanesulfonate [extracellular space] <-> butanesulfonate [periplasm]. butanesulfonate diffusion extracellular to periplasm, no gene assigned.
- ATP [cytosol] + butanesulfonate [periplasm] + Water [cytosol] -> ADP [cytosol] + butanesulfonate [cytosol] + proton [cytosol] + hydrogenphosphate [cytosol]. butanesulfonate transport via ABC system, periplasmatic, no gene assigned.
- Butyrate [extracellular space] <-> Butyrate [periplasm]. butyrate diffusion extracellular to periplasm, no gene assigned.
- Butyrate [periplasm] + proton [periplasm] <-> Butyrate [cytosol] + proton [cytosol]. Butyrate Transport via Proton Symport, Reversible, periplasmatic, no gene assigned.
- Benzamide [periplasm] + proton [periplasm] <-> Benzamide [cytosol] + proton [cytosol]. Benzamide transport via proton symport, periplasm, no gene assigned.
- Benzoic Acid Glucuronide [extracellular space] <-> Benzoic Acid Glucuronide [periplasm]. Benzoic Acid Glucuronide diffusion extracellular to periplasm, no gene assigned.
- Benzoic Acid Glucuronide [periplasm] + proton [periplasm] -> Benzoic Acid Glucuronide [cytosol] + proton [cytosol]. Glucuronate transport in via proton symport Benzoic Acid Glucuronide, periplasmatic, no gene assigned.
- benzoate [cytosol] -> benzoate [periplasm]. beta-glucuronidase reaction product export Benzoate, periplasmatic, no gene assigned.
- benzoate [extracellular space] <-> benzoate [periplasm]. benzoate diffusion extracellular to periplasm, no gene assigned.
- chenodeoxycholate [extracellular space] <-> chenodeoxycholate [periplasm]. chenodeoxycholate diffusion extracellular to periplasm, no gene assigned.
- chenodeoxycholate [periplasm] + proton [periplasm] <-> chenodeoxycholate [cytosol] + proton [cytosol]. Bile acid transport, chenodeoxycholate, periplasmatic, no gene assigned.
- calcium(2+) [extracellular space] <-> calcium(2+) [periplasm]. calcium(2+) diffusion extracellular to periplasm (EC 3.6.3.8), no gene assigned.
- calcium(2+) [periplasm] + proton [cytosol] -> calcium(2+) [cytosol] + proton [periplasm]. Calcium transport via proton antiport, irreversible, periplasmatic, no gene assigned.
- S-carboxy ibuprofen glucuronide [extracellular space] <-> S-carboxy ibuprofen glucuronide [periplasm]. S-carboxy ibuprofen glucuronide diffusion extracellular to periplasm, no gene assigned.
- S-carboxy ibuprofen glucuronide [periplasm] + proton [periplasm] -> S-carboxy ibuprofen glucuronide [cytosol] + proton [cytosol]. Glucuronate transport in via proton symport (in),S-carboxy ibuprofen glucuronide, periplasmatic, no gene assigned.
- S-carboxy ibuprofen [cytosol] -> S-carboxy ibuprofen [periplasm]. beta-glucuronidase reaction product export,S-carboxy ibuprofen, periplasmatic, no gene assigned.
- S-carboxy ibuprofen [extracellular space] <-> S-carboxy ibuprofen [periplasm]. S-carboxy ibuprofen diffusion extracellular to periplasm, no gene assigned.
- Cob(I)alamin [extracellular space] <-> Cob(I)alamin [periplasm]. Cob(I)alamin diffusion extracellular to periplasm, no gene assigned.
- ATP [cytosol] + Cob(I)alamin [periplasm] + Water [cytosol] -> ADP [cytosol] + Cob(I)alamin [cytosol] + proton [cytosol] + hydrogenphosphate [cytosol]. Cob(1)alamin transport via ABC system, periplasmatic (EC 3.6.3.33), no gene assigned.
- Cob(I)alamin [cytosol] -> Cob(I)alamin [periplasm]. Cobalamin secretion, periplasmatic, no gene assigned.
- Cob(II)alamin [extracellular space] <-> Cob(II)alamin [periplasm]. Cob(II)alamin diffusion extracellular to periplasm, no gene assigned.
- ATP [cytosol] + Cob(II)alamin [periplasm] + Water [cytosol] -> ADP [cytosol] + Cob(II)alamin [cytosol] + proton [cytosol] + hydrogenphosphate [cytosol]. Cob(II)alamin transport via ABC system, periplasmatic, no gene assigned.
- Carbamazepine Glucuronide [extracellular space] <-> Carbamazepine Glucuronide [periplasm]. Carbamazepine Glucuronide diffusion extracellular to periplasm, no gene assigned.
- Carbamazepine Glucuronide [periplasm] + proton [periplasm] -> Carbamazepine Glucuronide [cytosol] + proton [cytosol]. Glucuronate transport in via proton symport Carbamazepine Glucuronide, periplasmatic, no gene assigned.
- Carbamazepine [cytosol] -> Carbamazepine [periplasm]. beta-glucuronidase reaction product export Carbamazepine, periplasmatic, no gene assigned.
- Carbamazepine [extracellular space] <-> Carbamazepine [periplasm]. Carbamazepine diffusion extracellular to periplasm, no gene assigned.
- ATP [cytosol] + Cadmium [cytosol] + Water [cytosol] -> ADP [cytosol] + Cadmium [periplasm] + proton [cytosol] + hydrogenphosphate [cytosol]. cadmium transport out via ABC system, periplasmatic, no gene assigned.
- Cadmium [extracellular space] <-> Cadmium [periplasm]. Cadmium diffusion extracellular to periplasm, no gene assigned.
- CD6168 Glucuronide [extracellular space] <-> CD6168 Glucuronide [periplasm]. CD6168 Glucuronide diffusion extracellular to periplasm, no gene assigned.
- CD6168 Glucuronide [periplasm] + proton [periplasm] -> CD6168 Glucuronide [cytosol] + proton [cytosol]. Glucuronate transport in via proton symport CD6168 Glucuronide, periplasmatic, no gene assigned.
- CD6168 [cytosol] -> CD6168 [periplasm]. beta-glucuronidase reaction product export CD6168, periplasmatic, no gene assigned.
- CD6168 [extracellular space] <-> CD6168 [periplasm]. CD6168 diffusion extracellular to periplasm, no gene assigned.
- cellobiose [extracellular space] <-> cellobiose [periplasm]. cellobiose diffusion extracellular to periplasm, no gene assigned.
- cellobiose [periplasm] + Phosphoenolpyruvate [cytosol] -> 6-Phospho-beta-D-glucosyl-(1,4)-D-glucose [cytosol] + Pyruvate [cytosol]. cellobiose transport via PEPPyr PTS, periplasmatic, no gene assigned.
- L-cysteinylglycine [extracellular space] <-> L-cysteinylglycine [periplasm]. L-cysteinylglycine diffusion extracellular to periplasm, no gene assigned.
- ATP [cytosol] + L-cysteinylglycine [periplasm] + Water [cytosol] -> ADP [cytosol] + L-cysteinylglycine [cytosol] + proton [cytosol] + hydrogenphosphate [cytosol]. L-cysteinylglycine transport via ABC system, periplasmatic, no gene assigned.
- Chloramphenicol 3-Glucuronide [extracellular space] <-> Chloramphenicol 3-Glucuronide [periplasm]. Chloramphenicol 3-Glucuronide diffusion extracellular to periplasm, no gene assigned.
- Chloramphenicol 3-Glucuronide [periplasm] + proton [periplasm] -> Chloramphenicol 3-Glucuronide [cytosol] + proton [cytosol]. Glucuronate transport in via proton symport Chloramphenicol 3-Glucuronide, periplasmatic, no gene assigned.
- Chloramphenicol [cytosol] -> Chloramphenicol [periplasm]. beta-glucuronidase reaction product export Chloramphenicol, periplasmatic, no gene assigned.
- Chloramphenicol [extracellular space] <-> Chloramphenicol [periplasm]. Chloramphenicol diffusion extracellular to periplasm, no gene assigned.
- Cholate [extracellular space] <-> Cholate [periplasm]. Cholate diffusion extracellular to periplasm, no gene assigned.
- Cholate [periplasm] + proton [periplasm] <-> Cholate [cytosol] + proton [cytosol]. Bile acid transport, cholate, periplasmatic, no gene assigned.
- Choline [extracellular space] <-> Choline [periplasm]. Choline diffusion extracellular to periplasm, no gene assigned.
- Choline [periplasm] + proton [periplasm] <-> Choline [cytosol] + proton [cytosol]. choline transport via proton symport, reversible, periplasmatic, no gene assigned.
- Citrate [extracellular space] <-> Citrate [periplasm]. Citrate diffusion extracellular to periplasm, no gene assigned.
- Citrate [periplasm] + Succinate [cytosol] <-> Citrate [cytosol] + Succinate [periplasm]. Citrate transport via succinate antiport, periplasmatic, no gene assigned.
- 2 proton [periplasm] + Succinate [periplasm] -> 2 proton [cytosol] + Succinate [cytosol]. succinate transport via proton symport (2 H), periplasmatic, no gene assigned.
- Succinate [cytosol] <-> Succinate [periplasm]. Succinate transport via diffusion, periplasmatic, no gene assigned.
- 3 proton [periplasm] + Succinate [periplasm] -> 3 proton [cytosol] + Succinate [cytosol]. Succintate transport via proton symport (3 H), periplasmatic, no gene assigned.
- Succinate [extracellular space] <-> Succinate [periplasm]. Succinate diffusion extracellular to periplasm, no gene assigned.
- ATP [cytosol] + 2 Citrate [periplasm] + Fe3+ [periplasm] + Water [cytosol] -> ADP [cytosol] + 2 Citrate [cytosol] + Fe3+ [cytosol] + proton [cytosol] + hydrogenphosphate [cytosol]. iron (III) dicitrate transport via ABC system, periplasmatic, no gene assigned.
- Carboxycelecoxib Glucuronide [extracellular space] <-> Carboxycelecoxib Glucuronide [periplasm]. Carboxycelecoxib Glucuronide diffusion extracellular to periplasm, no gene assigned.
- Carboxycelecoxib Glucuronide [periplasm] + proton [periplasm] -> Carboxycelecoxib Glucuronide [cytosol] + proton [cytosol]. Glucuronate transport in via proton symport Carboxycelecoxib Glucuronide, periplasmatic, no gene assigned.
- Carboxycelecoxib [cytosol] -> Carboxycelecoxib [periplasm]. beta-glucuronidase reaction product export Carboxycelecoxib, periplasmatic, no gene assigned.
- Carboxycelecoxib [extracellular space] <-> Carboxycelecoxib [periplasm]. Carboxycelecoxib diffusion extracellular to periplasm, no gene assigned.
- Celecoxib Glucuronide [extracellular space] <-> Celecoxib Glucuronide [periplasm]. Celecoxib Glucuronide diffusion extracellular to periplasm, no gene assigned.
- Celecoxib Glucuronide [periplasm] + proton [periplasm] -> Celecoxib Glucuronide [cytosol] + proton [cytosol]. Glucuronate transport in via proton symport Celecoxib Glucuronide, periplasmatic, no gene assigned.
- Celecoxib [cytosol] -> Celecoxib [periplasm]. beta-glucuronidase reaction product export Celecoxib, periplasmatic, no gene assigned.
- Celecoxib [extracellular space] <-> Celecoxib [periplasm]. Celecoxib diffusion extracellular to periplasm, no gene assigned.
- Clopidogrel Carboxylic Acid [cytosol] -> Clopidogrel Carboxylic Acid [periplasm]. beta-glucuronidase reaction product export Clopidogrel Carboxylic Acid, periplasmatic, no gene assigned.
- Clopidogrel Carboxylic Acid [extracellular space] <-> Clopidogrel Carboxylic Acid [periplasm]. Clopidogrel Carboxylic Acid diffusion extracellular to periplasm, no gene assigned.
- Clopidogrel Acyl-Beta-D-Glucuronide [extracellular space] <-> Clopidogrel Acyl-Beta-D-Glucuronide [periplasm]. Clopidogrel Acyl-Beta-D-Glucuronide diffusion extracellular to periplasm, no gene assigned.
- Clopidogrel Acyl-Beta-D-Glucuronide [periplasm] + proton [periplasm] -> Clopidogrel Acyl-Beta-D-Glucuronide [cytosol] + proton [cytosol]. Glucuronate transport in via proton symport Clopidogrel Acyl-Beta-D-Glucuronide, periplasmatic, no gene assigned.
- Chloride [extracellular space] <-> Chloride [periplasm]. Chloride diffusion extracellular to periplasm, no gene assigned.
- Chloride [periplasm] <-> Chloride [cytosol]. Major Facilitator(MFS) TCDB:2.A.1.14.6, periplasmatic, no gene assigned.
- Carbon dioxide [extracellular space] <-> Carbon dioxide [periplasm]. carbon dioxide diffusion extracellular to periplasm, no gene assigned.
- Carbon dioxide [periplasm] <-> Carbon dioxide [cytosol]. CO2 Transporter via Diffusion, periplasmatic, no gene assigned.
- Co2+ [extracellular space] <-> Co2+ [periplasm]. Co2+ diffusion extracellular to periplasm, no gene assigned.
- Co2+ [cytosol] <-> Co2+ [periplasm]. cobalt transport in/out via permease (no H+), periplasmatic, no gene assigned.
- L-Carnitine [extracellular space] <-> L-Carnitine [periplasm]. L-Carnitine diffusion extracellular to periplasm, no gene assigned.
- L-Carnitine [periplasm] + gamma-butyrobetaine [cytosol] <-> L-Carnitine [cytosol] + gamma-butyrobetaine [periplasm]. Carnitine/butyrobetaine antiporter, periplasmatic, no gene assigned.
- gamma-butyrobetaine [extracellular space] <-> gamma-butyrobetaine [periplasm]. gamma-butyrobetaine diffusion extracellular to periplasm, no gene assigned.
- cerivastatin-M1 [cytosol] -> cerivastatin-M1 [periplasm]. beta-glucuronidase reaction product export cerivastatin-M1, periplasmatic, no gene assigned.
- cerivastatin-M1 [extracellular space] <-> cerivastatin-M1 [periplasm]. cerivastatin-M1 diffusion extracellular to periplasm, no gene assigned.
- cerivastatin-M23 [cytosol] -> cerivastatin-M23 [periplasm]. beta-glucuronidase reaction product export cerivastatin-M23, periplasmatic, no gene assigned.
- cerivastatin-M23 [extracellular space] <-> cerivastatin-M23 [periplasm]. cerivastatin-M23 diffusion extracellular to periplasm, no gene assigned.